Starch and sucrose metabolism in Escherichia coli 199900 1
Subsystem of AGORA2 Escherichia coli 199900 1, a genome-scale metabolic model of Escherichia coli 199900 1, version 2.01. It holds 27 reactions and 34 genes.

1. 1,4-beta-D-Glucan glucohydrolase (BGLA), EC 3.2.1.21
   cellobiose + Water -> 2 D-glucose  (cytosol)
   Genes: WP_001739485.1

2. beta-glucosidase (methyl-alpha-D-glucoside) (MADGBG), EC 3.2.1.21
   Water + alpha-Methyl-D-glucoside <-> D-glucose + methanol  (cytosol)
   Genes: WP_001739485.1

3. beta-glucosidase (MBDGBG), EC 3.2.1.21
   Water + beta-Methylglucoside <-> D-glucose + methanol  (cytosol)
   Genes: WP_001739485.1

4. Maltose phosphorylase (MLTP4), EC 2.4.1.8
   Maltose + hydrogenphosphate <-> beta D-Glucose 1-phosphate + D-glucose  (cytosol)
   Genes: EC1999001_RS14880 and EC1999001_RS14880

5. alpha,alpha-Trehalose:orthophosphate beta-D-glucosyltransferase (TREGLUDR2), EC 2.4.1.64
   hydrogenphosphate + Trehalose <-> beta D-Glucose 1-phosphate + D-glucose  (cytosol)
   Genes: EC1999001_RS14880 and EC1999001_RS14880

6. Sucrose:sucrose 1F-beta-D-fructosyltransferase (S1FBFRCTSLT)
   2 Sucrose <-> 1F-beta-D-Fructosylsucrose + D-glucose  (cytosol)
   Genes: EC1999001_RS16780 or WP_001297200.1

7. beta-glucoside kinase, cellobiose kinase (CELLBK)
   ATP + cellobiose -> 6-Phospho-beta-D-glucosyl-(1,4)-D-glucose + ADP + proton  (cytosol)
   Genes: EC1999001_RS15810 or WP_001116566.1

8. glycogen synthase (ADPGlc) (GLCS1), EC 2.4.1.21
   ADP alpha-D-glucoside(2-) -> ADP + Glycogen + proton  (cytosol)
   Genes: EC1999001_RS05325

9. glycogen phosphorylase (GLCP)
   Glycogen + hydrogenphosphate -> D-Glucose 1-phosphate  (cytosol)
   Genes: (EC1999001_RS05395 or WP_000081909.1) or (WP_000993449.1 or EC1999001_RS05330)

10. 3 phospho D glyceroyl phosphate alpha D glucose 1 phosphate 6 phosphotransferase (G16BPSi)
   3-Phospho-D-glyceroyl phosphate + D-Glucose 1-phosphate -> 3-Phospho-D-glycerate + Alpha-D-Glucose 1,6-bisphosphate  (cytosol)
   Genes: EC1999001_RS02695

11. D Glucose 1 phosphate D glucose 1 phosphate 6 phosphotransferase irreversible (G1PPTi)
   2 D-Glucose 1-phosphate + proton -> Alpha-D-Glucose 1,6-bisphosphate + D-glucose  (cytosol)
   Genes: WP_001296796.1

12. Maltodextrin phosphorylase (maltopentaose) (MLTP1), EC 2.4.1.1
   maltopentaose + hydrogenphosphate <-> D-Glucose 1-phosphate + Maltotetraose  (cytosol)
   Genes: EC1999001_RS05395 or WP_000081909.1

13. Maltodextrin phosphorylase (maltohexaose) (MLTP2), EC 2.4.1.1
   Maltohexaose + hydrogenphosphate <-> D-Glucose 1-phosphate + maltopentaose  (cytosol)
   Genes: WP_000081909.1 or EC1999001_RS05395

14. Maltodextrin phosphorylase (maltoheptaose) (MLTP3), EC 2.4.1.1
   maltoheptaose + hydrogenphosphate <-> D-Glucose 1-phosphate + Maltohexaose  (cytosol)
   Genes: EC1999001_RS05395 or WP_000081909.1

15. Amylomaltase (maltohexaose) (AMALT4), EC 2.4.1.25
   Maltose + Maltohexaose -> D-glucose + maltoheptaose  (cytosol)
   Genes: EC1999001_RS05400

16. Amylomaltase (maltopentaose) (AMALT3), EC 2.4.1.25
   Maltose + maltopentaose -> D-glucose + Maltohexaose  (cytosol)
   Genes: EC1999001_RS05400

17. Amylomaltase (maltotetraose) (AMALT2), EC 2.4.1.25
   Maltose + Maltotetraose -> D-glucose + maltopentaose  (cytosol)
   Genes: EC1999001_RS05400

18. maltose-6-phosphate hydrolase (MALT6PH), EC 3.2.1.122
   Water + Maltose 6-phosphate -> D-Glucose 6-phosphate + D-glucose  (cytosol)
   Genes: EC1999001_RS03810

19. alpha,alpha-trehalose-phosphate synthase (UDP-forming) (TRE6PS), EC 2.4.1.15
   D-Glucose 6-phosphate + UDPglucose -> proton + alpha,alpha-Trehalose 6-phosphate + UDP  (cytosol)
   Genes: EC1999001_RS12190

20. trehalose-6-phosphate hydrolase (TRE6PH), EC 3.2.1.93
   Water + alpha,alpha-Trehalose 6-phosphate -> D-Glucose 6-phosphate + D-glucose  (cytosol)
   Genes: EC1999001_RS01040

21. trehalose-phosphatase (TRE6PP), EC 3.1.3.12
   Water + alpha,alpha-Trehalose 6-phosphate -> hydrogenphosphate + Trehalose  (cytosol)
   Genes: EC1999001_RS12185 or WP_001295645.1

22. maltose trehalose isomerase (MTI), EC 5.4.99.16
   Trehalose <-> Maltose  (cytosol)
   Genes: WP_000064242.1 or EC1999001_RS07850

23. Amylomaltase (maltotriose) (AMALT1), EC 2.4.1.25
   Maltose + maltotriose -> D-glucose + Maltotetraose  (cytosol)
   Genes: EC1999001_RS05400

24. Alpha-Glucosidase (MALT), EC 3.2.1.20
   Water + Maltose -> 2 D-glucose  (cytosol)
   Genes: (WP_000380841.1 or WP_001739622.1) or EC1999001_RS19595 or EC1999001_RS18040

25. maltose O-acetyltransferase (MALTATr), EC 2.3.1.79
   Acetyl-CoA + Maltose <-> Acetyl-maltose + Coenzyme A  (cytosol)
   Genes: EC1999001_RS19330 or WP_000102568.1

26. Alpha, Alpha-Trehalase (TREH), EC 3.2.1.28
   Water + Trehalose -> 2 D-glucose  (cytosol)
   Genes: (WP_000934218.1 or WP_000841714.1 or EC1999001_RS15505) or EC1999001_RS04830 or (EC1999001_RS13580 or WP_001739390.1)

27. UDPglucose Pyrophosphohydrolase (UDPGP), EC 3.6.1.45, 3.6.1.8, 3.6.1.9
   Water + UDPglucose -> D-Glucose 1-phosphate + 2 proton + UMP  (cytosol)
   Genes: EC1999001_RS19225